A KEGG organism pathway
Organism: Halomonas sp. KO116 (Prokaryotes > Bacteria > other Gammaproteobacteria > Halomonas)
The steps and any description are KEGG's general ones. This genome's genes are matched to them by orthology.

## Reactions
  Acetyl phosphate <=> Acetate. ATP + Acetate <=> ADP + Acetyl phosphate (R00315, EC 2.7.2.1). Catalysed by acetate kinase: KO116_P100011.
  2-Oxoglutarate + Taurine => L-Glutamate + Sulfoacetaldehyde. Taurine + 2-Oxoglutarate <=> Sulfoacetaldehyde + L-Glutamate (R01684, EC 2.6.1.55). Catalysed by taurine---2-oxoglutarate transaminase: KO116_00631.
  Sulfoacetaldehyde => 2-Hydroxyethanesulfonate. Sulfoacetaldehyde + NADPH + H+ <=> 2-Hydroxyethanesulfonate + NADP+ (R02600, EC 1.1.1.313). Catalysed by sulfoacetaldehyde reductase: KO116_00630.
  L-Glutamate => 2-Oxoglutarate. L-Glutamate + NAD+ + H2O <=> 2-Oxoglutarate + Ammonia + NADH + H+ (R00243, EC 1.4.1.2). Catalysed by glutamate dehydrogenase: KO116_03093.
  Taurine => 5-L-Glutamyl-taurine. (5-L-Glutamyl)-peptide + Taurine <=> Peptide + 5-L-Glutamyl-taurine (R01687, EC 2.3.2.2). Catalysed by gamma-glutamyltranspeptidase / glutathione hydrolase: KO116_02035, KO116_03347.
  L-Alanine <=> Pyruvate. L-Alanine + NAD+ + H2O <=> Pyruvate + Ammonia + NADH + H+ (R00396, EC 1.4.1.1). Catalysed by alanine dehydrogenase: KO116_03803.

This pathway is Taurine and hypotaurine metabolism - Halomonas sp. KO116.
KEGG pathway hak00430
Class: Metabolism > Metabolism of other amino acids
